Cardiolipin Biosynthesis CL(11:0/i-16:0/a-17:0/a-25:0) (SMP0262676)

Organism: Mus musculus
Category: Metabolite Pathway / Metabolic

Description
Cardiolipin (CL) is an important component of the inner mitochondrial membrane where it constitutes about 20% of the total lipid composition. It is essential for the optimal function of numerous enzymes that are involved in mitochondrial energy metabolism (Wikipedia). Cardiolipin biosynthesis occurs mainly in the mitochondria, but there also exists an alternative synthesis route for CDP-diacylglycerol that takes place in the endoplasmic reticulum. This second route may supplement this pathway. All membrane-localized enzymes are coloured dark green in the image. First, dihydroxyacetone phosphate (or glycerone phosphate) from glycolysis is used by the cytosolic enzyme glycerol-3-phosphate dehydrogenase [NAD(+)] to synthesize sn-glycerol 3-phosphate. Second, the mitochondrial outer membrane enzyme glycerol-3-phosphate acyltransferase esterifies an acyl-group to the sn-1 position of sn-glycerol 3-phosphate to form 1-acyl-sn-glycerol 3-phosphate (lysophosphatidic acid or LPA). Third, the enzyme 1-acyl-sn-glycerol-3-phosphate acyltransferase converts LPA into phosphatidic acid (PA or 1,2-diacyl-sn-glycerol 3-phosphate) by esterifying an acyl-group to the sn-2 position of the glycerol backbone. PA is then transferred to the inner mitochondrial membrane to continue cardiolipin synthesis. Fourth, magnesium-dependent phosphatidate cytidylyltransferase catalyzes the conversion of PA into CDP-diacylglycerol. Fifth, CDP-diacylglycerol--glycerol-3-phosphate 3-phosphatidyltransferase synthesizes phosphatidylglycerophosphate (PGP). Sixth, phosphatidylglycerophosphatase and protein-tyrosine phosphatase dephosphorylates PGP to form phosphatidylglycerol (PG). Last, cardiolipin synthase catalyzes the synthesis of cardiolipin by transferring a phosphatidyl group from a second CDP-diacylglycerol to PG. It requires a divalent metal cation cofactor.

References
PMID 3027100, PMID 3755721, PMID 3015943, PMID 1721057, PMID 16682971, PMID 16141072